De Novo Triacylglycerol Biosynthesis TG(a-21:0/a-21:0/i-20:0) (SMP0110571, PW111614)

Organism: Bos taurus
Category: Metabolic

Reactions and transport
1. NADH + Dihydroxyacetone phosphate + Hydrogen Ion => NAD + Glycerol 3-phosphate; catalyst: Glycerol-3-phosphate dehydrogenase [NAD(+)], cytoplasmic (GPD1)
2. Anteisoheneicosanoyl-CoA + Glycerol 3-phosphate => Coenzyme A + LPA(a-21:0/0:0); catalyst: Dihydroxyacetone phosphate acyltransferase (GNPAT)
3. Transport: LPA(a-21:0/0:0) [Mitochondrial Outer Membrane] => LPA(a-21:0/0:0) [Endoplasmic Reticulum Membrane]
4. Anteisoheneicosanoyl-CoA + LPA(a-21:0/0:0) => Coenzyme A + PA(a-21:0/a-21:0); catalyst: 1-acyl-sn-glycerol-3-phosphate acyltransferase alpha (AGPAT1)
5. Water + PA(a-21:0/a-21:0) => DG(a-21:0/a-21:0/0:0) + Phosphate; catalyst: Lipin 1 (LPIN1)
6. DG(a-21:0/a-21:0/0:0) + Isoeicosanoyl-CoA => TG(a-21:0/a-21:0/i-20:0) + Coenzyme A; catalyst: Diacylglycerol O-acyltransferase 1 (DGAT1)

Linked pathways
Glycolysis via Dihydroxyacetone phosphate

Proteins
Glycerol-3-phosphate dehydrogenase [NAD(+)], cytoplasmic (GPD1, Q5EA88); Dihydroxyacetone phosphate acyltransferase (GNPAT, A4IF87); Lipin 1 (LPIN1, E1BPE8); Diacylglycerol O-acyltransferase 1 (DGAT1, Q8MK44); 1-acyl-sn-glycerol-3-phosphate acyltransferase alpha (AGPAT1, Q95JH2)

Metabolites
Anteisoheneicosanoyl-CoA; Coenzyme A; DG(a-21:0/a-21:0/0:0); Dihydroxyacetone phosphate; Glycerol 3-phosphate; Hydrogen Ion; Isoeicosanoyl-CoA; LPA(a-21:0/0:0); NAD; NADH; PA(a-21:0/a-21:0); Phosphate; TG(a-21:0/a-21:0/i-20:0); Water

Description
A triglyceride (TG, triacylglycerol, TAG, or triacylglyceride) is an ester derived from glycerol and three fatty acids. Triglycerides are the main constituents of body fat in humans and other animals, as well as vegetable fat. They are also present in the blood to enable the bidirectional transference of adipose fat and blood glucose from the liver, and are a major component of human skin oils (Wikipedia). De novo biosynthesis of triglycerides is also known as the phosphatidic acid pathway, and it is mainly associated with the liver and adipose tissue. All membrane-localized enzymes are coloured dark green in the image. First, dihydroxyacetone phosphate (or glycerone phosphate) from glycolysis is used by the cytosolic enzyme glycerol-3-phosphate dehydrogenase [NAD(+)] to synthesize sn-glycerol 3-phosphate. Second, the mitochondrial outer membrane enzyme glycerol-3-phosphate acyltransferase esterifies an acyl-group to the sn-1 position of sn-glycerol 3-phosphate to form 1-acyl-sn-glycerol 3-phosphate (lysophosphatidic acid or LPA). The next three steps are localized to the endoplasmic reticulum membrane. The enzyme 1-acyl-sn-glycerol-3-phosphate acyltransferase converts LPA into phosphatidic acid (1,2-diacyl-sn-glycerol 3-phosphate) by esterifying an acyl-group to the sn-2 position of the glycerol backbone. Next, magnesium-dependent phosphatidate phosphatase catalyzes the conversion of phosphatidic acid into diacylglycerol. Last, the enzyme diacylglycerol O-acyltransferase synthesizes triacylglycerol from diacylglycerol and a fatty acyl-CoA.